model_modified (SysBioChalmers/EnzymeConstrained_humanModels): Fatty acid biosynthesis (even-chain)
Organism: Homo sapiens
30 reactions and 6 genes.

reaction | equation | compartment | EC | gene rule | PMID
HMR_2152 | acetyl-[ACP] + malonyl-[ACP] -> [ACP] + acetoacetyl-[ACP] + CO2 | cytosol | 2.3.1.85, 2.3.1.179 | OXSM or FASN | 11750882, 4452359, 6137188, 7567999, 7834997, 8962082
HMR_2153 | acetoacetyl-[ACP] + H+ + NADPH -> (R)-3-hydroxybutanoyl-[ACP] + NADP+ | cytosol | 2.3.1.85, 2.3.1.86, 1.1.1.100 | FASN | 11750882, 4452359, 6137188, 7567999, 7834997, 8962082
HMR_2154 | (R)-3-hydroxybutanoyl-[ACP] -> but-2-enoyl-[ACP] + H2O | cytosol | 2.3.1.85, 4.2.1.59 | FASN | 6137188, 8962082
HMR_2155 | but-2-enoyl-[ACP] + H+ + NADPH -> butyryl-[ACP] + NADP+ | cytosol | 2.1.3.85, 1.3.1.39 | PECR or MECR or FASN | -
HMR_2156 | butyryl-[ACP] + malonyl-[ACP] -> [ACP] + 3-oxohexanoyl-[ACP] + CO2 | cytosol | 2.3.1.85, 2.3.1.41, 2.3.1.179 | OXSM or FASN | 11750882, 4452359, 6137188, 7567999, 7834997, 8962082
HMR_2157 | 3-oxohexanoyl-[ACP] + H+ + NADPH -> D-3-hydroxyhexanoyl-[ACP] + NADP+ | cytosol | 2.3.1.85, 2.3.1.86, 1.1.1.100 | FASN | 11750882, 4452359, 6137188, 7567999, 7834997, 8962082
HMR_2158 | D-3-hydroxyhexanoyl-[ACP] -> (2E)-hexenoyl-[ACP] + H2O | cytosol | 2.3.1.85, 4.2.1.59 | FASN | 7567999
HMR_2159 | (2E)-hexenoyl-[ACP] + H+ + NADPH -> hexanoyl-[ACP] + NADP+ | cytosol | 2.3.1.85, 1.3.1.39 | FASN | 7567999
HMR_2160 | hexanoyl-[ACP] + malonyl-[ACP] -> [ACP] + 3-oxooctanoyl-[ACP] + CO2 | cytosol | 2.3.1.85, 2.3.1.41, 2.3.1.179 | OXSM or FASN | 11750882, 4452359, 6137188, 7567999, 7834997, 8962082
HMR_2161 | 3-oxooctanoyl-[ACP] + H+ + NADPH -> (R)-3-hydroxyoctanoyl-[ACP] + NADP+ | cytosol | 2.3.1.85, 2.3.1.86, 1.1.1.100 | FASN | 11750882, 4452359, 6137188, 7567999, 7834997, 8962082
HMR_2162 | (R)-3-hydroxyoctanoyl-[ACP] -> (2E)-octenoyl-[ACP] + H2O | cytosol | 2.3.1.85, 4.2.1.59 | FASN | 7567999
HMR_2163 | (2E)-octenoyl-[ACP] + H+ + NADPH -> NADP+ + octanoyl-[ACP] | cytosol | 2.3.1.85, 1.3.1.39 | FASN | 7567999
HMR_2164 | malonyl-[ACP] + octanoyl-[ACP] -> [ACP] + 3-oxodecanoyl-[ACP] + CO2 | cytosol | 2.3.1.85, 2.3.1.41, 2.3.1.179 | OXSM or FASN | 11750882, 4452359, 6137188, 7567999, 7834997, 8962082
HMR_2165 | 3-oxodecanoyl-[ACP] + H+ + NADPH -> (R)-3-hydroxydecanoyl-[ACP] + NADP+ | cytosol | 2.3.1.85, 2.3.1.86, 1.1.1.100 | FASN | 11750882, 4452359, 6137188, 7567999, 7834997, 8962082
HMR_2166 | (R)-3-hydroxydecanoyl-[ACP] -> (2E)-decenoyl-[ACP] + H2O | cytosol | 2.3.1.85, 4.2.1.59 | FASN | 7567999
HMR_2167 | (2E)-decenoyl-[ACP] + H+ + NADPH -> decanoyl-[ACP] + NADP+ | cytosol | 2.3.1.85, 1.3.1.39 | FASN | 7567999
HMR_2168 | decanoyl-[ACP] + malonyl-[ACP] -> [ACP] + 3-oxododecanoyl-[ACP] + CO2 | cytosol | 2.3.1.85, 2.3.1.41, 2.3.1.179 | OXSM or FASN | 11750882, 4452359, 6137188, 7567999, 7834997, 8962082
HMR_2169 | 3-oxododecanoyl-[ACP] + H+ + NADPH -> D-3-hydroxydodecanoyl-[ACP] + NADP+ | cytosol | 2.3.1.85, 2.3.1.86, 1.1.1.100 | FASN | 11750882, 4452359, 6137188, 7567999, 7834997, 8962082
HMR_2170 | D-3-hydroxydodecanoyl-[ACP] -> (2E)-dodecenoyl-[ACP] + H2O | cytosol | 2.3.1.85, 4.2.1.59 | FASN | 7567999
HMR_2171 | (2E)-dodecenoyl-[ACP] + H+ + NADPH -> dodecanoyl-[ACP] + NADP+ | cytosol | 2.3.1.85, 1.3.1.39 | FASN | 7567999
HMR_2173 | dodecanoyl-[ACP] + malonyl-[ACP] -> [ACP] + 3-oxotetradecanoyl-[ACP] + CO2 | cytosol | 2.3.1.85, 2.3.1.41, 2.3.1.179 | OXSM or FASN | 11750882, 4452359, 6137188, 7567999, 7834997, 8962082
HMR_2174 | 3-oxotetradecanoyl-[ACP] + H+ + NADPH -> HMA + NADP+ | cytosol | 2.3.1.85, 2.3.1.86, 1.1.1.100 | FASN | 11750882, 4452359, 6137188, 7567999, 7834997, 8962082
HMR_2175 | HMA -> (2E)-tetradecenoyl-[ACP] + H2O | cytosol | 2.3.1.85, 4.2.1.59 | FASN | 7567999
HMR_2176 | (2E)-tetradecenoyl-[ACP] + H+ + NADPH -> NADP+ + tetradecanoyl-[ACP] | cytosol | 2.3.1.85, 1.3.1.39 | FASN | 7567999
HMR_2178 | malonyl-[ACP] + tetradecanoyl-[ACP] -> [ACP] + 3-oxohexadecanoyl-[ACP] + CO2 | cytosol | 2.3.1.85, 2.3.1.41, 2.3.1.179 | OXSM or FASN | 11750882, 4452359, 6137188, 7567999, 7834997, 8962082
HMR_2179 | 3-oxohexadecanoyl-[ACP] + H+ + NADPH -> (R)-3-hydroxypalmitoyl-[ACP] + NADP+ | cytosol | 2.3.1.85, 2.3.1.86, 1.1.1.100 | FASN | 11750882, 4452359, 6137188, 7567999, 7834997, 8962082
HMR_2180 | (R)-3-hydroxypalmitoyl-[ACP] -> (2E)-hexadecenoyl-[ACP] + H2O | cytosol | 2.3.1.85, 4.2.1.59 | FASN | 7567999
HMR_2181 | (2E)-hexadecenoyl-[ACP] + H+ + NADPH -> hexadecanoyl-[ACP] + NADP+ | cytosol | 2.3.1.85, 1.3.1.39 | FASN | 7567999
HMR_4156 | acetyl-CoA + ATP + HCO3- -> ADP + H+ + malonyl-CoA + Pi | cytosol | 6.4.1.2 | ACACB or ACACA | 7732023, 16854592, 18455495, 10677481, 16721829, 17126822, 235695, 24055, 6116153, 6116159, 6116163, 6138355, 9099716
HMR_4295 | acetyl-CoA + ATP + HCO3- -> ADP + H+ + malonyl-CoA + Pi | mitochondria | 6.4.1.2 | ACACB | 10677481, 16721829, 17126822, 235695, 24055, 6116153, 6116159, 6116163, 6138355, 7732023, 9099716

Genes: OXSM, FASN, PECR, MECR, ACACB, ACACA